Folate biosynthesis in an organism or community that the file does not name
Subsystem of TBhypo3219 (celawson87/reverseEcology), a genome-scale metabolic model of an organism or community that the file does not name. It holds 3 reactions and 2 genes.
The model file names no subsystems; reactions are grouped by the subsystem or pathway that their identifiers have in BiGG, VMH, KEGG or MetaCyc, so a group may be only a fragment of its pathway.

reaction | equation | compartment | EC | gene rule | PMID
rxn01257_c: chorismate:L-glutamine aminotransferase | L-Glutamine + Chorismate <-> L-Glutamate + ADC | cytosol | 2.6.1.85 | TBhypo3219_CDS_2192 or TBhypo3219_CDS_2192 | -
rxn00689_c: Tetrahydrofolate:L-glutamate gamma-ligase (ADP-forming) | ATP + L-Glutamate + Tetrahydrofolate -> ADP + Phosphate + H+ + THF-L-glutamate | cytosol | 6.3.2.17 | TBhypo3219_CDS_1484 and TBhypo3219_CDS_1484 | -
rxn01603_c: 7,8-dihydropteroate:L-glutamate ligase (ADP-forming) | ATP + L-Glutamate + Dihydropteroate -> ADP + Phosphate + H+ + Dihydrofolate | cytosol | 6.3.2.12, 6.3.2.17 | TBhypo3219_CDS_1484 and TBhypo3219_CDS_1484 | -

Genes: TBhypo3219_CDS_1484, TBhypo3219_CDS_2192